One subsystem of Gut microbiome atlas model msp_2005, a genome-scale metabolic model of Lachnospiraceae bacterium UBA4631 (metagenomic species pangenome msp_2005): 17 reactions.
The model file names no subsystems; reactions are grouped by the subsystem or pathway that their identifiers have in BiGG, VMH, KEGG or MetaCyc, so a group may be only a fragment of its pathway.

reaction | equation | compartment | EC | gene rule | PMID
ATP:L-aspartate 4-phosphotransferase | ATP + L-Aspartate + H+ <=> ADP + 4-Phospho-L-aspartate | cytosol | 2.7.2.4 | - | -
L-Aspartate-4-semialdehyde:NADP+ oxidoreductase (phosphorylating) | NADP + Phosphate + L-Aspartate4-semialdehyde <=> NADPH + 4-Phospho-L-aspartate | cytosol | 1.2.1.11 | - | -
L-O-Phosphoserine phosphohydrolase | H2O + phosphoserine => Phosphate + L-Serine + H+ | cytosol | 3.1.3.3 | - | -
L-serine ammonia-lyase | L-Serine => NH3 + Pyruvate | cytosol | 4.2.1.13, 4.3.1.15, 4.3.1.17, 4.3.1.19 | - | -
L-Serine:pyruvate aminotransferase | Pyruvate + L-Serine <=> L-Alanine + Hydroxypyruvate | cytosol | 2.6.1.51 | - | -
L-Serine:glyoxylate aminotransferase | Glyoxalate + L-Serine <=> Glycine + Hydroxypyruvate | cytosol | 2.6.1.45 | - | -
Glycine:2-oxoglutarate aminotransferase | 2-Oxoglutarate + Glycine <=> L-Glutamate + Glyoxalate | cytosol | 2.6.1.4 | - | -
3-Phosphoserine:2-oxoglutarate aminotransferase | 2-Oxoglutarate + phosphoserine <=> L-Glutamate + 3-Phosphonooxypyruvate | cytosol | 2.6.1.52 | - | -
3-Phospho-D-glycerate:NAD+ 2-oxidoreductase | NADH + H+ + 3-Phosphonooxypyruvate => NAD + 3-Phosphoglycerate | cytosol | 1.1.1.95 | - | -
L-Threonine acetaldehyde-lyase | Glycine + Acetaldehyde => L-Threonine | cytosol | 4.1.2.5 | - | -
L-threonine ammonia-lyase | L-Threonine => NH3 + 2-Oxobutyrate | cytosol | 4.3.1.19 | - | -
L-Cystathionine Lysteine-lyase (deaminating) | H2O + Cystathionine <=> NH3 + L-Cysteine + 2-Oxobutyrate | cytosol | 4.4.1.1 | - | -
5,10-Methylenetetrahydrofolate:glycine hydroxymethyltransferase | H2O + Glycine + 5-10-Methylenetetrahydrofolate <=> L-Serine + Tetrahydrofolate | cytosol | 2.1.2.1 | - | -
Sarcosine:oxygen oxidoreductase (demethylating) | H2O + O2 + Sarcosine => H2O2 + Glycine + Formaldehyde | cytosol | 1.5.3.1 | - | -
ATP:L-homoserine O-phosphotransferase | ATP + L-Homoserine => ADP + O-Phospho-L-homoserine | cytosol | 2.7.1.39 | - | -
O-Phospho-L-homoserine phospho-lyase (adding water) | H2O + O-Phospho-L-homoserine => Phosphate + H+ + L-Threonine | cytosol | 4.2.3.1, 4.2.99.2 | - | -
L-Allothreonine acetaldehyde-lyase | L-Allothreonine => Glycine + Acetaldehyde | cytosol | 4.1.2.5 | - | -

Subsystem: Glycine, serine and threonine metabolism